Maribacter_algarum (AuReMe/HoloInteract): superpathway of glucose and xylose degradation
Organism: Maribacter algarum (ex Zhang et al. 2020)
6 reactions and 9 genes.

reaction | equation | compartment | EC | gene rule | PMID
2PGADEHYDRAT-RXN: phosphopyruvate hydratase | 2-phospho-D-glycerate ⇌ phosphoenolpyruvate + H2O | cytosol | - | FEE95_RS01330 | -
PEPDEPHOS-RXN: pyruvate kinase | H+ + phosphoenolpyruvate + ADP → pyruvate + ATP | cytosol | - | (FEE95_RS06920) or (FEE95_RS17815) | -
2TRANSKETO-RXN: transketolase | D-erythrose 4-phosphate + D-xylulose 5-phosphate ⇌ β-D-fructofuranose 6-phosphate + D-glyceraldehyde 3-phosphate | cytosol | - | FEE95_RS20580 | -
GAPOXNPHOSPHN-RXN: type I glyceraldehyde-3-phosphate dehydrogenase | D-glyceraldehyde 3-phosphate + phosphate + NAD+ ⇌ H+ + 3-phospho-D-glyceroyl phosphate + NADH | cytosol | - | (FEE95_RS17170) or (FEE95_RS18140) or (FEE95_RS15905) | -
PHOSGLYPHOS-RXN: phosphoglycerate kinase | 3-phospho-D-glycerate + ATP ⇌ 3-phospho-D-glyceroyl phosphate + ADP | cytosol | - | FEE95_RS05925 | -
3PGAREARR-RXN: 2,3-bisphosphoglycerate-independent phosphoglycerate mutase | 2-phospho-D-glycerate ⇌ 3-phospho-D-glycerate | cytosol | - | FEE95_RS16085 | -